AGORA2 Rothia mucilaginosa NUM Rm6536: Nucleotide interconversion
Organism: Rothia mucilaginosa NUM Rm6536
31 reactions and 18 genes.

1. Adenylate Kinase (ADK1), EC 2.7.4.3
   AMP + ATP <-> 2 ADP  (cytosol)
   Genes: Rothia_mucilaginosa_NUM_Rm6536__.RAST.CDS.1629 or Rothia_mucilaginosa_NUM_Rm6536__.RAST.CDS.1209

2. adenylate kinase (Inorganic triphosphate) (ADK2), EC 2.7.4.3
   AMP + triphosphate(5-) <-> ADP + Diphosphate  (cytosol)
   Genes: Rothia_mucilaginosa_NUM_Rm6536__.RAST.CDS.1209 or Rothia_mucilaginosa_NUM_Rm6536__.RAST.CDS.1629

3. Adenylate Cyclase (ADNCYC), EC 4.6.1.1
   ATP -> 3,5-cyclic AMP(1-) + Diphosphate  (cytosol)
   Genes: (Rothia_mucilaginosa_NUM_Rm6536__.RAST.CDS.728 or Rothia_mucilaginosa_NUM_Rm6536__.RAST.CDS.342) or (Rothia_mucilaginosa_NUM_Rm6536__.RAST.CDS.342 or Rothia_mucilaginosa_NUM_Rm6536__.RAST.CDS.728)

4. ADPribose Diphosphatase (ADPRDP), EC 3.6.1.13
   ADPribose + H2O -> AMP + 2 H+ + alpha-D-Ribose 5-phosphate  (cytosol)
   Genes: Rothia_mucilaginosa_NUM_Rm6536__.RAST.CDS.233

5. Adenylosuccinate Synthase (ADSS), EC 6.3.4.4
   L-aspartate + GTP + IMP -> N6-(1,2-Dicarboxyethyl)-AMP + GDP + 2 H+ + phosphate  (cytosol)
   Genes: Rothia_mucilaginosa_NUM_Rm6536__.RAST.CDS.642

6. 3, 5-Bisphosphate Nucleotidase (BPNT), EC 3.1.3.7, 3.1.3.97
   H2O + adenosine 3,5-bismonophosphate(4-) -> AMP + phosphate  (cytosol)

7. ITPcytidine 5-phosphotransferase (CYTDK3), EC 2.7.4.14
   Cytidine + ITP(3-) -> CMP + H+ + IDP(3-)  (cytosol)
   Genes: Rothia_mucilaginosa_NUM_Rm6536__.RAST.CDS.226

8. Cytidylate Kinase (CMP) (CYTK1), EC 2.7.4.14, 2.7.4.25
   ATP + CMP <-> ADP + CDP  (cytosol)
   Genes: Rothia_mucilaginosa_NUM_Rm6536__.RAST.CDS.226

9. Nucleoside-Diphosphate Kinase (ATP:CDP) (NDPK3), EC 2.7.4.6
   ATP + CDP <-> ADP + CTP  (cytosol)

10. dCTP deaminase (DCTPD2), EC 3.5.4.13
   CTP + H2O + H+ -> Ammonium + UTP  (cytosol)
   Genes: Rothia_mucilaginosa_NUM_Rm6536__.RAST.CDS.494

11. CTP Synthase (NH3) (CTPS1), EC 6.3.4.2
   ATP + Ammonium + UTP -> ADP + CTP + 2 H+ + phosphate  (cytosol)
   Genes: Rothia_mucilaginosa_NUM_Rm6536__.RAST.CDS.234

12. Nucleoside-Diphosphate Kinase (ATP:UDP) (NDPK2), EC 2.7.4.6
   ATP + UDP <-> ADP + UTP  (cytosol)

13. Ribonucleoside-Diphosphate Reductase (CDP) (RNDR3), EC 1.17.4.1
   CDP + Reduced thioredoxin -> dCDP + H2O + Oxidized thioredoxin  (cytosol)
   Genes: Rothia_mucilaginosa_NUM_Rm6536__.RAST.CDS.1583 and Rothia_mucilaginosa_NUM_Rm6536__.RAST.CDS.1585 and Rothia_mucilaginosa_NUM_Rm6536__.RAST.CDS.1584

14. Cytidylate Kinase (dCMP) (CYTK2), EC 2.7.4.13, 2.7.4.14, 2.7.4.25
   ATP + dCMP <-> ADP + dCDP  (cytosol)
   Genes: Rothia_mucilaginosa_NUM_Rm6536__.RAST.CDS.226

15. Nucleoside-Diphosphate Kinase (ATP:dCDP) (NDPK7), EC 2.7.4.6
   ATP + dCDP <-> ADP + dCTP  (cytosol)

16. dCTP deaminase (DCTPD), EC 3.5.4.13
   dCTP + H2O + H+ -> dUTP + Ammonium  (cytosol)
   Genes: Rothia_mucilaginosa_NUM_Rm6536__.RAST.CDS.494

17. Deoxyguanylate Kinase (dGMP:ATP) (DGK1), EC 2.7.4.12, 2.7.4.13, 2.7.4.8
   ATP + dGMP <-> ADP + dGDP  (cytosol)
   Genes: Rothia_mucilaginosa_NUM_Rm6536__.RAST.CDS.1654

18. Nucleoside-Diphosphate Kinase (ATP:dGDP) (NDPK5), EC 2.7.4.6
   ATP + dGDP <-> ADP + dGTP  (cytosol)

19. IMP Dehydrogenase (IMPD), EC 1.1.1.205
   H2O + IMP + NAD+ -> H+ + NADH + Xanthosine 5-phosphate  (cytosol)
   Genes: Rothia_mucilaginosa_NUM_Rm6536__.RAST.CDS.1243 or Rothia_mucilaginosa_NUM_Rm6536__.RAST.CDS.1244

20. GMP Synthase (GMPS2), EC 6.3.5.2
   ATP + L-glutamine + H2O + Xanthosine 5-phosphate -> AMP + L-glutamate + GMP + 2 H+ + Diphosphate  (cytosol)
   Genes: Rothia_mucilaginosa_NUM_Rm6536__.RAST.CDS.1245

21. Guanylate Kinase (GMP:ATP) (GK1), EC 2.7.4.8
   ATP + GMP <-> ADP + GDP  (cytosol)
   Genes: Rothia_mucilaginosa_NUM_Rm6536__.RAST.CDS.1654

22. guanylate kinase (GMPdATP) (GK2), EC 2.7.4.8
   dATP + GMP <-> dADP + GDP  (cytosol)
   Genes: Rothia_mucilaginosa_NUM_Rm6536__.RAST.CDS.1654

23. ATP:AMP Phosphotransferase Ec:2.7.4.11 (r0345)
   ATP + dAMP(2-) <-> ADP + dADP  (cytosol)
   Genes: Rothia_mucilaginosa_NUM_Rm6536__.RAST.CDS.1629 or Rothia_mucilaginosa_NUM_Rm6536__.RAST.CDS.1209

24. Nucleoside-Diphosphate Kinase (ATP:GDP) (NDPK1), EC 2.7.4.6
   ATP + GDP <-> ADP + GTP  (cytosol)

25. Ribonucleoside-Diphosphate Reductase (ADP) (RNDR1), EC 1.17.4.1
   ADP + Reduced thioredoxin -> dADP + H2O + Oxidized thioredoxin  (cytosol)
   Genes: Rothia_mucilaginosa_NUM_Rm6536__.RAST.CDS.1583 and Rothia_mucilaginosa_NUM_Rm6536__.RAST.CDS.1585 and Rothia_mucilaginosa_NUM_Rm6536__.RAST.CDS.1584

26. Ribonucleoside-Diphosphate Reductase (GDP) (RNDR2), EC 1.17.4.1
   GDP + Reduced thioredoxin -> dGDP + H2O + Oxidized thioredoxin  (cytosol)
   Genes: Rothia_mucilaginosa_NUM_Rm6536__.RAST.CDS.1583 and Rothia_mucilaginosa_NUM_Rm6536__.RAST.CDS.1584 and Rothia_mucilaginosa_NUM_Rm6536__.RAST.CDS.1585

27. Ribonucleoside-Diphosphate Reductase (UDP) (RNDR4), EC 1.17.4.1
   Reduced thioredoxin + UDP -> dUDP + H2O + Oxidized thioredoxin  (cytosol)
   Genes: Rothia_mucilaginosa_NUM_Rm6536__.RAST.CDS.1585 and Rothia_mucilaginosa_NUM_Rm6536__.RAST.CDS.1584 and Rothia_mucilaginosa_NUM_Rm6536__.RAST.CDS.1583

28. Thymidylate Synthase (TMDS), EC 2.1.1.45
   dUMP + 5,10-Methylenetetrahydrofolate -> 7,8-Dihydrofolate + dTMP  (cytosol)
   Genes: Rothia_mucilaginosa_NUM_Rm6536__.RAST.CDS.1135

29. DTMP Kinase (DTMPK), EC 2.7.4.12, 2.7.4.13, 2.7.4.9
   ATP + dTMP -> ADP + dTDP  (cytosol)
   Genes: Rothia_mucilaginosa_NUM_Rm6536__.RAST.CDS.528

30. Nucleoside-Diphosphate Kinase (ATP:dTDP) (NDPK4), EC 2.7.4.6
   ATP + dTDP <-> ADP + dTTP  (cytosol)

31. uridylate kinase (UMP) (URIDK1), EC 2.7.4.22
   ATP + UMP -> ADP + UDP  (cytosol)